892 (emmaatlls/git_repository_emma): Alanine, aspartate and glutamate metabolism
Organism: an organism or community that the file does not name
4 reactions and 4 genes.
The model file names no subsystems; reactions are grouped by the subsystem or pathway that their identifiers have in BiGG, VMH, KEGG or MetaCyc, so a group may be only a fragment of its pathway.

1. 3-Aminopropanoate 2-oxoglutarate aminotransferase
   2-Oxoglutarate + Beta-Alanine <-> L-Glutamate + Malonate semialdehyde  (cytosol)
   Genes: OIDAAP_03293

2. Acetamidase, EC 3.5.1.4
   Acetamide + H2O -> Acetate + Ammonium  (cytosol)
   Genes: OIDAAP_00295
   Rhea 45048, 45049; KEGG R00321; MetaNetX MNXR95815

3. Aspartate 4-decarboxylase, EC 4.1.1.12
   L-Aspartate + H+ -> L-Alanine + CO2  (cytosol)
   Genes: OIDAAP_00247
   Rhea 12621, 12622; KEGG R00397; MetaNetX MNXR96078

4. Serine-pyruvate aminotransferase, EC 2.6.1.51
   Pyruvate + L-Serine -> L-Alanine + Hydroxypyruvate  (cytosol)
   Genes: OIDAAP_01891
   Rhea 22852, 22853; KEGG R00585; MetaNetX MNXR104504